cis-vaccenate biosynthesis in Pseudomonas putida KT2440
Subsystem of Generated from BioCyc Pathway/Genome Database (SystemsBioinformatics/pub-data), a genome-scale metabolic model of Pseudomonas putida KT2440. It holds 3 reactions and 8 genes.
The model file names no subsystems; reactions are grouped by the subsystem or pathway that their identifiers have in BiGG, VMH, KEGG or MetaCyc, so a group may be only a fragment of its pathway.

1. RXN-9555, EC 3.1.2.14
   a cis-vaccenoyl-[acp] + H2O → cis-vaccenate + a soluble [acyl-carrier protein] + H+  (CCO-CYTOSOL)
   Genes: PP_2318
   Note: BIOCYC: RXN-9555

2. 3-oxo-cis-vaccenoyl-[acyl-carrier protein] reductase, EC 1.1.1.100
   an (11Z)-3-oxooctadec-11-enoyl-[acp] + NADPH + H+ → a (3R,11Z)-3-hydroxyoctadec-11-enoyl-[acp] + NADP+  (CCO-CYTOSOL)
   Genes: (PP_1914) or (PP_2783) or (PP_2503) or (PP_2175) or (PP_0581)
   Note: BIOCYC: RXN-9556

3. 3-hydroxy-cis-vaccenoyl-[acyl-carrier protein] dehydratase, EC 4.2.1.59
   a (3R,11Z)-3-hydroxyoctadec-11-enoyl-[acp] ⇌ a (2E,11Z)-octadeca-2,11-dienoyl-[acp] + H2O  (CCO-CYTOSOL)
   Genes: (PP_4174) or (PP_1602)
   Note: BIOCYC: RXN-9557